SRR9206171.asm1 (Gibbons-Lab/2021_microbiome_course_data): Metabolite Repair
Organism: an organism or community that the file does not name
8 reactions and 1 gene.
The model file names no subsystems; reactions are grouped by the subsystem or pathway that their identifiers have in BiGG, VMH, KEGG or MetaCyc, so a group may be only a fragment of its pathway.

reaction | equation | compartment | EC | gene rule | PMID
NADHHR: NADH hydratase | H2O + NADH → (R)-NADHX | cytosol | - | k141_56_29 (can also be spontaneous) | -
NADHXE: NADHX epimerase | Adenosine 5'-(3-{5-[(2S)-5-carbamoyl-2-hydroxy-3,4-dihydropyridin-1-yl]-5-deoxy-?-D-ribofuranosyl} dihydrogen diphosphate) ⇌ (R)-NADHX | cytosol | - | - | -
NADHHS: NADH hydratase | H2O + NADH → Adenosine 5'-(3-{5-[(2S)-5-carbamoyl-2-hydroxy-3,4-dihydropyridin-1-yl]-5-deoxy-?-D-ribofuranosyl} dihydrogen diphosphate) | cytosol | - | k141_56_29 (can also be spontaneous) | -
NADHXD: NADHX dehydratase | ADP + Adenosine 5'-(3-{5-[(2S)-5-carbamoyl-2-hydroxy-3,4-dihydropyridin-1-yl]-5-deoxy-?-D-ribofuranosyl} dihydrogen diphosphate) → AMP + H+ + NADH + Phosphate | cytosol | - | - | -
NADPHHR: NADPH hydratase | H2O + NADPH → (R)-NADPHX | cytosol | - | k141_56_29 (can also be spontaneous) | -
NADPHXE: NADPHX epimerase | (R)-NADPHX ⇌ (S)-NADPHX | cytosol | - | - | -
NADPHXD: NADPHX dehydratase | ADP + (S)-NADPHX → AMP + H+ + NADPH + Phosphate | cytosol | - | - | -
NADPHHS: NADPH hydratase | H2O + NADPH → (S)-NADPHX | cytosol | - | k141_56_29 (can also be spontaneous) | -